Glycerophospholipid metabolism in Escherichia coli P12b (part 2 of 2)
Subsystem of AGORA2 Escherichia coli P12b, a genome-scale metabolic model of Escherichia coli P12b, version 2.01. It holds 190 reactions and 32 genes.

reaction | equation | compartment | EC | gene rule | PMID
anteisoheptadecanoyl-phosphatidate cytidylyltransferase | CTP + proton + 1,2-dianteisoheptadecanoyl-sn-glycerol 3-phosphate (14-methyl-hexadecanoyl, anteiso-C17) → CDP-1,2-dianteisoheptadecanoylglycerol (14-methyl-hexadecanoyl, anteiso-C17) + Diphosphate | cytosol | 2.7.7.41 | Escherichia_coli_P12b__.RAST.CDS.1923 or Escherichia_coli_P12b__.RAST.CDS.180 or Escherichia_coli_P12b__.RAST.CDS.181 | -
anteisoheptadecanoyl-CDPdiacylglycerolsn-glycerol-3-phosphate 3-phosphatidyltransferase | CDP-1,2-dianteisoheptadecanoylglycerol (14-methyl-hexadecanoyl, anteiso-C17) + Glycerol 3-phosphate → CMP + proton + Phosphatidylglycerophosphate (14-methyl-hexadecanoyl, anteiso-C17) | cytosol | 2.7.8.5 | Escherichia_coli_P12b__.RAST.CDS.1283 or Escherichia_coli_P12b__.RAST.CDS.1924 | -
anteisoheptadecanoyl-Phosphatidylglycerophosphate phosphohydrolase | Water + Phosphatidylglycerophosphate (14-methyl-hexadecanoyl, anteiso-C17) → Phosphatidylglycerol (14-methyl-hexadecanoyl, anteiso-C17) + hydrogenphosphate | cytosol | 3.1.3.27 | Escherichia_coli_P12b__.RAST.CDS.461 or Escherichia_coli_P12b__.RAST.CDS.2036 | -
anteisoheptadecanoyl-CDPdiacylglycerol-serine O-phosphatidyltransferase | CDP-1,2-dianteisoheptadecanoylglycerol (14-methyl-hexadecanoyl, anteiso-C17) + L-serine → CMP + proton + Phosphatidylserine (14-methyl-hexadecanoyl, anteiso-C17) | cytosol | 2.7.8.8 | Escherichia_coli_P12b__.RAST.CDS.3020 | -
anteisoheptadecanoyl-phosphatidylserine decarboxylase | proton + Phosphatidylserine (14-methyl-hexadecanoyl, anteiso-C17) → Carbon dioxide + Phosphatidylethanolamine (14-methyl-hexadecanoyl, anteiso-C17) | cytosol | 4.1.1.65 | Escherichia_coli_P12b__.RAST.CDS.4776 | -
isotetradecanoyl-glycerol-3-phosphate O-acyltransferase | Glycerol 3-phosphate + proton + fa1coa,Iso-C14:0 CoA Isotetradecanoyl-CoA → 1-isotetradecanoyl-sn-glycerol 3-phosphate (12-methyl-tridecanoyl, iso-C14) + Coenzyme A | cytosol | 2.3.1.15 | Escherichia_coli_P12b__.RAST.CDS.4649 or (Escherichia_coli_P12b__.RAST.CDS.3561 and (Escherichia_coli_P12b__.RAST.CDS.2279 or Escherichia_coli_P12b__.RAST.CDS.2278)) | -
isotetradecanoyl-1-acylglycerol-3-phosphate O-acyltransferase | 1-isotetradecanoyl-sn-glycerol 3-phosphate (12-methyl-tridecanoyl, iso-C14) + fa1coa,Iso-C14:0 CoA Isotetradecanoyl-CoA → Coenzyme A + proton + 1,2-diisotetradecanoyl-sn-glycerol 3-phosphate (12-methyl-tridecanoyl, iso-C14) | cytosol | 2.3.1.51 | Escherichia_coli_P12b__.RAST.CDS.3522 | -
isotetradecanoyl-phosphatidate cytidylyltransferase | CTP + proton + 1,2-diisotetradecanoyl-sn-glycerol 3-phosphate (12-methyl-tridecanoyl, iso-C14) → CDP-1,2-diisotetradecanoylglycerol (12-methyl-tridecanoyl, iso-C14) + Diphosphate | cytosol | 2.7.7.41 | Escherichia_coli_P12b__.RAST.CDS.181 or Escherichia_coli_P12b__.RAST.CDS.180 or Escherichia_coli_P12b__.RAST.CDS.1923 | -
isotetradecanoyl-CDPdiacylglycerolsn-glycerol-3-phosphate 3-phosphatidyltransferase | CDP-1,2-diisotetradecanoylglycerol (12-methyl-tridecanoyl, iso-C14) + Glycerol 3-phosphate → CMP + proton + Phosphatidylglycerophosphate (12-methyltridecanoyl, iso-C14) | cytosol | 2.7.8.5 | Escherichia_coli_P12b__.RAST.CDS.1283 or Escherichia_coli_P12b__.RAST.CDS.1924 | -
isotetradecanoyl-Phosphatidylglycerophosphate phosphohydrolase | Water + Phosphatidylglycerophosphate (12-methyltridecanoyl, iso-C14) → Phosphatidylglycerol (12-methyltridecanoyl, iso-C14) + hydrogenphosphate | cytosol | 3.1.3.27 | Escherichia_coli_P12b__.RAST.CDS.461 or Escherichia_coli_P12b__.RAST.CDS.2036 | -
isotetradecanoyl-CDPdiacylglycerol-serine O-phosphatidyltransferase | CDP-1,2-diisotetradecanoylglycerol (12-methyl-tridecanoyl, iso-C14) + L-serine → CMP + proton + Phosphatidylserine (12-methyl-tridecanoyl, iso-C14) | cytosol | 2.7.8.8 | Escherichia_coli_P12b__.RAST.CDS.3020 | -
isotetradecanoyl-phosphatidylserine decarboxylase | proton + Phosphatidylserine (12-methyl-tridecanoyl, iso-C14) → Carbon dioxide + Phosphatidylethanolamine (12-methyl-tridecanoyl, iso-C14) | cytosol | 4.1.1.65 | Escherichia_coli_P12b__.RAST.CDS.4776 | -
isopentadecanoyl-glycerol-3-phosphate O-acyltransferase | Glycerol 3-phosphate + proton + fa3coa,Iso-C15:0 CoA Isopentadecanoyl-CoA → 1-isopentadecanoyl-sn-glycerol 3-phosphate (13-methyl-tetradecanoyl, iso-C15) + Coenzyme A | cytosol | 2.3.1.15 | Escherichia_coli_P12b__.RAST.CDS.4649 or ((Escherichia_coli_P12b__.RAST.CDS.2278 or Escherichia_coli_P12b__.RAST.CDS.2279) and Escherichia_coli_P12b__.RAST.CDS.3561) | -
isopentadecanoyl-1-acylglycerol-3-phosphate O-acyltransferase | 1-isopentadecanoyl-sn-glycerol 3-phosphate (13-methyl-tetradecanoyl, iso-C15) + fa3coa,Iso-C15:0 CoA Isopentadecanoyl-CoA → Coenzyme A + proton + 1,2-diisopentadecanoyl-sn-glycerol 3-phosphate (13-methyl-tetradecanoyl, iso-C15) | cytosol | 2.3.1.51 | Escherichia_coli_P12b__.RAST.CDS.3522 | -
isopentadecanoyl-phosphatidate cytidylyltransferase | CTP + proton + 1,2-diisopentadecanoyl-sn-glycerol 3-phosphate (13-methyl-tetradecanoyl, iso-C15) → CDP-1,2-diisopentadecanoylglycerol (13-methyl-tetradecanoyl, iso-C15) + Diphosphate | cytosol | 2.7.7.41 | Escherichia_coli_P12b__.RAST.CDS.180 or Escherichia_coli_P12b__.RAST.CDS.181 or Escherichia_coli_P12b__.RAST.CDS.1923 | -
isopentadecanoyl-CDPdiacylglycerolsn-glycerol-3-phosphate 3-phosphatidyltransferase | CDP-1,2-diisopentadecanoylglycerol (13-methyl-tetradecanoyl, iso-C15) + Glycerol 3-phosphate → CMP + proton + Phosphatidylglycerophosphate (13-methyltetradecanoyl, iso-C15) | cytosol | 2.7.8.5 | Escherichia_coli_P12b__.RAST.CDS.1924 or Escherichia_coli_P12b__.RAST.CDS.1283 | -
isopentadecanoyl-Phosphatidylglycerophosphate phosphohydrolase | Water + Phosphatidylglycerophosphate (13-methyltetradecanoyl, iso-C15) → Phosphatidylglycerol (13-methyltetradecanoyl, iso-C15) + hydrogenphosphate | cytosol | 3.1.3.27 | Escherichia_coli_P12b__.RAST.CDS.461 or Escherichia_coli_P12b__.RAST.CDS.2036 | -
isopentadecanoyl-CDPdiacylglycerol-serine O-phosphatidyltransferase | CDP-1,2-diisopentadecanoylglycerol (13-methyl-tetradecanoyl, iso-C15) + L-serine → CMP + proton + Phosphatidylserine (13-methyl-tetradecanoyl, iso-C15) | cytosol | 2.7.8.8 | Escherichia_coli_P12b__.RAST.CDS.3020 | -
isopentadecanoyl-phosphatidylserine decarboxylase | proton + Phosphatidylserine (13-methyl-tetradecanoyl, iso-C15) → Carbon dioxide + Phosphatidylethanolamine (13-methyl-tetradecanoyl, iso-C15) | cytosol | 4.1.1.65 | Escherichia_coli_P12b__.RAST.CDS.4776 | -
isohexadecanoyl-glycerol-3-phosphate O-acyltransferase | Glycerol 3-phosphate + proton + fa6coa,Iso-C16:0 CoA Isohexadecanoyl-CoA → 1-isohexadecanoyl-sn-glycerol 3-phosphate (14-methyl-pentadecanoyl, iso-C16) + Coenzyme A | cytosol | 2.3.1.15 | Escherichia_coli_P12b__.RAST.CDS.4649 or (Escherichia_coli_P12b__.RAST.CDS.3561 and (Escherichia_coli_P12b__.RAST.CDS.2279 or Escherichia_coli_P12b__.RAST.CDS.2278)) | -
isohexadecanoyl-1-acylglycerol-3-phosphate O-acyltransferase | 1-isohexadecanoyl-sn-glycerol 3-phosphate (14-methyl-pentadecanoyl, iso-C16) + fa6coa,Iso-C16:0 CoA Isohexadecanoyl-CoA → Coenzyme A + proton + 1,2-diisohexadecanoyl-sn-glycerol 3-phosphate (14-methyl-pentadecanoyl, iso-C16) | cytosol | 2.3.1.51 | Escherichia_coli_P12b__.RAST.CDS.3522 | -
isohexadecanoyl-phosphatidate cytidylyltransferase | CTP + proton + 1,2-diisohexadecanoyl-sn-glycerol 3-phosphate (14-methyl-pentadecanoyl, iso-C16) → CDP-1,2-diisohexadecanoylglycerol (14-methyl-pentadecanoyl, iso-C16) + Diphosphate | cytosol | 2.7.7.41 | Escherichia_coli_P12b__.RAST.CDS.181 or Escherichia_coli_P12b__.RAST.CDS.180 or Escherichia_coli_P12b__.RAST.CDS.1923 | -
isohexadecanoyl-CDPdiacylglycerolsn-glycerol-3-phosphate 3-phosphatidyltransferase | CDP-1,2-diisohexadecanoylglycerol (14-methyl-pentadecanoyl, iso-C16) + Glycerol 3-phosphate → CMP + proton + Phosphatidylglycerophosphate (14-methylpentadecanoyl, iso-C16) | cytosol | 2.7.8.5 | Escherichia_coli_P12b__.RAST.CDS.1283 or Escherichia_coli_P12b__.RAST.CDS.1924 | -
isohexadecanoyl-Phosphatidylglycerophosphate phosphohydrolase | Water + Phosphatidylglycerophosphate (14-methylpentadecanoyl, iso-C16) → Phosphatidylglycerol (14-methylpentadecanoyl, iso-C16) + hydrogenphosphate | cytosol | 3.1.3.27 | Escherichia_coli_P12b__.RAST.CDS.461 or Escherichia_coli_P12b__.RAST.CDS.2036 | -
isohexadecanoyl-CDPdiacylglycerol-serine O-phosphatidyltransferase | CDP-1,2-diisohexadecanoylglycerol (14-methyl-pentadecanoyl, iso-C16) + L-serine → CMP + proton + Phosphatidylserine (14-methyl-pentadecanoyl, iso-C16) | cytosol | 2.7.8.8 | Escherichia_coli_P12b__.RAST.CDS.3020 | -
isohexadecanoyl-phosphatidylserine decarboxylase | proton + Phosphatidylserine (14-methyl-pentadecanoyl, iso-C16) → Carbon dioxide + Phosphatidylethanolamine (14-methyl-pentadecanoyl, iso-C16) | cytosol | 4.1.1.65 | Escherichia_coli_P12b__.RAST.CDS.4776 | -
isoheptadecanoyl-glycerol-3-phosphate O-acyltransferase | Glycerol 3-phosphate + fa11coa, Iso-C17:0 CoA Isoheptadecanoyl-CoA → 1-isoheptadecanoyl-sn-glycerol 3-phosphate (15-methyl-hexadecanoyl, iso-C17) + Coenzyme A | cytosol | 2.3.1.15 | Escherichia_coli_P12b__.RAST.CDS.4649 or (Escherichia_coli_P12b__.RAST.CDS.3561 and (Escherichia_coli_P12b__.RAST.CDS.2279 or Escherichia_coli_P12b__.RAST.CDS.2278)) | -
isoheptadecanoyl-1-acylglycerol-3-phosphate O-acyltransferase | 1-isoheptadecanoyl-sn-glycerol 3-phosphate (15-methyl-hexadecanoyl, iso-C17) + fa11coa, Iso-C17:0 CoA Isoheptadecanoyl-CoA → Coenzyme A + 1,2-diisoheptadecanoyl-sn-glycerol 3-phosphate (15-methyl-hexadecanoyl, iso-C17) | cytosol | 2.3.1.51 | Escherichia_coli_P12b__.RAST.CDS.3522 | -
isoheptadecanoyl-phosphatidate cytidylyltransferase | CTP + proton + 1,2-diisoheptadecanoyl-sn-glycerol 3-phosphate (15-methyl-hexadecanoyl, iso-C17) → CDP-1,2-diisoheptadecanoylglycerol (15-methyl-hexadecanoyl, iso-C17) + Diphosphate | cytosol | 2.7.7.41 | Escherichia_coli_P12b__.RAST.CDS.180 or Escherichia_coli_P12b__.RAST.CDS.181 or Escherichia_coli_P12b__.RAST.CDS.1923 | -
isoheptadecanoyl-CDPdiacylglycerolsn-glycerol-3-phosphate 3-phosphatidyltransferase | CDP-1,2-diisoheptadecanoylglycerol (15-methyl-hexadecanoyl, iso-C17) + Glycerol 3-phosphate → CMP + proton + Phosphatidylglycerophosphate (15-methyl-hexadecanoyl, iso-C17) | cytosol | 2.7.8.5 | Escherichia_coli_P12b__.RAST.CDS.1283 or Escherichia_coli_P12b__.RAST.CDS.1924 | -
isoheptadecanoyl-Phosphatidylglycerophosphate phosphohydrolase | Water + Phosphatidylglycerophosphate (15-methyl-hexadecanoyl, iso-C17) → Phosphatidylglycerol (15-methyl-hexadecanoyl, iso-C17) + hydrogenphosphate | cytosol | 3.1.3.27 | Escherichia_coli_P12b__.RAST.CDS.461 or Escherichia_coli_P12b__.RAST.CDS.2036 | -
isoheptadecanoyl-CDPdiacylglycerol-serine O-phosphatidyltransferase | CDP-1,2-diisoheptadecanoylglycerol (15-methyl-hexadecanoyl, iso-C17) + L-serine → CMP + proton + Phosphatidylserine (15-methyl-hexadecanoyl, iso-C17) | cytosol | 2.7.8.8 | Escherichia_coli_P12b__.RAST.CDS.3020 | -
isoheptadecanoyl-phosphatidylserine decarboxylase | proton + Phosphatidylserine (15-methyl-hexadecanoyl, iso-C17) → Carbon dioxide + Phosphatidylethanolamine (15-methyl-hexadecanoyl, iso-C17) | cytosol | 4.1.1.65 | Escherichia_coli_P12b__.RAST.CDS.4776 | -
glycerol-3-phosphate cytidylyltransferase | CTP + Glycerol 3-phosphate + proton → CDPglycerol + Diphosphate | cytosol | 2.7.7.39 | Escherichia_coli_P12b__.RAST.CDS.251 | -
Glycerol-3-Phosphate Dehydrogenase (NAD) | Glycerol 3-phosphate + Nicotinamide adenine dinucleotide ⇌ Dihydroxyacetone phosphate + proton + Nicotinamide adenine dinucleotide - reduced | cytosol | 1.1.1.94 | Escherichia_coli_P12b__.RAST.CDS.4210 | -
Alkaline Phosphatase | Dihydroxyacetone phosphate + Water → glycerone + hydrogenphosphate | cytosol | 3.1.3.1 | Escherichia_coli_P12b__.RAST.CDS.425 | -
glycerol-3-phosphate dehydrogenase (NADP) | Glycerol 3-phosphate + Nicotinamide adenine dinucleotide phosphate → Dihydroxyacetone phosphate + proton + Nicotinamide adenine dinucleotide phosphate - reduced | cytosol | 1.1.1.94 | Escherichia_coli_P12b__.RAST.CDS.4210 | -
glycerol-3-phosphate dehydrogenase (ubiquinone-8) | Glycerol 3-phosphate + Ubiquinone-8 → Dihydroxyacetone phosphate + Ubiquinol-8 | cytosol | 1.1.99.5 | Escherichia_coli_P12b__.RAST.CDS.3967 or (Escherichia_coli_P12b__.RAST.CDS.2622 and Escherichia_coli_P12b__.RAST.CDS.2623) | -
glycerol-3-phosphate dehydrogenase (menaquinone-8) | Glycerol 3-phosphate + Menaquinone 8 → Dihydroxyacetone phosphate + Menaquinol 8 | cytosol | 1.1.99.5 | Escherichia_coli_P12b__.RAST.CDS.3967 or (Escherichia_coli_P12b__.RAST.CDS.2622 and Escherichia_coli_P12b__.RAST.CDS.2623) | -
glycerol-3-phosphate dehydrogenase (demethylmenaquinone-8) | 2-Demethylmenaquinone 8 + Glycerol 3-phosphate → 2-Demethylmenaquinol 8 + Dihydroxyacetone phosphate | cytosol | 1.1.99.5 | Escherichia_coli_P12b__.RAST.CDS.3967 or (Escherichia_coli_P12b__.RAST.CDS.2622 and Escherichia_coli_P12b__.RAST.CDS.2623) | -
glycerol 3 phosphate dehydrogenase FAD irreversible | Flavin adenine dinucleotide oxidized + Glycerol 3-phosphate → Dihydroxyacetone phosphate + Flavin adenine dinucleotide reduced | cytosol | - | Escherichia_coli_P12b__.RAST.CDS.2623 or Escherichia_coli_P12b__.RAST.CDS.3967 or Escherichia_coli_P12b__.RAST.CDS.2622 | -
Phosphatidylserine syntase (n-C14:0) | CDP-1,2-ditetradecanoylglycerol + L-serine → CMP + proton + phosphatidylserine (ditetradecanoyl, n-C14:0) | cytosol | 2.7.8.8 | Escherichia_coli_P12b__.RAST.CDS.3020 | -
Phosphatidylserine decarboxylase (n-C14:0) | proton + phosphatidylserine (ditetradecanoyl, n-C14:0) → Carbon dioxide + phosphatidylethanolamine (ditetradecanoyl, n-C14:0) | cytosol | 4.1.1.65 | Escherichia_coli_P12b__.RAST.CDS.4776 | -
diacylglycerol kinase (n-C12:0) | 1,2-Diacyl-sn-glycerol (didodecanoyl, n-C12:0) + ATP → ADP + proton + 1,2-didodecanoyl-sn-glycerol 3-phosphate | cytosol | 2.7.1.107 | Escherichia_coli_P12b__.RAST.CDS.4650 | -
diacylglycerol kinase (n-C14:0) | 1,2-Diacyl-sn-glycerol (ditetradecanoyl, n-C14:0) + ATP → ADP + proton + 1,2-ditetradecanoyl-sn-glycerol 3-phosphate | cytosol | 2.7.1.107 | Escherichia_coli_P12b__.RAST.CDS.4650 | -
diacylglycerol kinase (n-C14:1) | 1,2-Diacyl-sn-glycerol (ditetradec-7-enoyl, n-C14:1) + ATP → ADP + proton + 1,2-ditetradec-7-enoyl-sn-glycerol 3-phosphate | cytosol | 2.7.1.107 | Escherichia_coli_P12b__.RAST.CDS.4650 | -
diacylglycerol kinase (n-C16:0) | 1,2-Diacyl-sn-glycerol (dihexadecanoyl, n-C16:0) + ATP → ADP + proton + 1,2-dihexadecanoyl-sn-glycerol 3-phosphate | cytosol | 2.7.1.107 | Escherichia_coli_P12b__.RAST.CDS.4650 | -
diacylglycerol kinase (n-C16:1) | 1,2-Diacyl-sn-glycerol (dihexadec-9-enoyl, n-C16:1) + ATP → ADP + proton + 1,2-dihexadec-9-enoyl-sn-glycerol 3-phosphate | cytosol | 2.7.1.107 | Escherichia_coli_P12b__.RAST.CDS.4650 | -
diacylglycerol kinase (n-C18:0) | 1,2-Diacyl-sn-glycerol (dioctadecanoyl, n-C18:0) + ATP → ADP + proton + 1,2-dioctadecanoyl-sn-glycerol 3-phosphate | cytosol | 2.7.1.107 | Escherichia_coli_P12b__.RAST.CDS.4650 | -
diacylglycerol kinase (n-C18:1) | 1,2-Diacyl-sn-glycerol (dioctadec-11-enoyl, n-C18:1) + ATP → ADP + proton + 1,2-dioctadec-11-enoyl-sn-glycerol 3-phosphate | cytosol | 2.7.1.107 | Escherichia_coli_P12b__.RAST.CDS.4650 | -
Glycerophosphodiester Phosphodiesterase (Glycerophosphocholine) | sn-Glycero-3-phosphocholine + Water → Choline + Glycerol 3-phosphate + proton | cytosol | 3.1.4.2, 3.1.4.46 | Escherichia_coli_P12b__.RAST.CDS.3990 or Escherichia_coli_P12b__.RAST.CDS.2620 | -
anteisoheptadecanoyl-Diacylglycerol kinase | 1,2-Dianteisoheptadecanoyl-sn-glycerol + ATP → ADP + proton + 1,2-dianteisoheptadecanoyl-sn-glycerol 3-phosphate (14-methyl-hexadecanoyl, anteiso-C17) | cytosol | 2.7.1.107 | Escherichia_coli_P12b__.RAST.CDS.4650 | -
anteisopentadecanoyl-Diacylglycerol kinase | 1,2-Dianteisopentadecanoyl-sn-glycerol + ATP → ADP + proton + 1,2-dianteisopentadecanoyl-sn-glycerol 3-phosphate (12-methyl-tetradecanoyl, anteiso-C15) | cytosol | 2.7.1.107 | Escherichia_coli_P12b__.RAST.CDS.4650 | -
isoheptadecanoyl-Diacylglycerol kinase | 1,2-Diisoheptadecanoyl-sn-glycerol + ATP → ADP + proton + 1,2-diisoheptadecanoyl-sn-glycerol 3-phosphate (15-methyl-hexadecanoyl, iso-C17) | cytosol | 2.7.1.107 | Escherichia_coli_P12b__.RAST.CDS.4650 | -
isohexadecanoyl-Diacylglycerol kinase | 1,2-Diisohexadecanoyl-sn-glycerol + ATP → ADP + proton + 1,2-diisohexadecanoyl-sn-glycerol 3-phosphate (14-methyl-pentadecanoyl, iso-C16) | cytosol | 2.7.1.107 | Escherichia_coli_P12b__.RAST.CDS.4650 | -
isopentadecanoyl-Diacylglycerol kinase | 1,2-Diisopentadecanoyl-sn-glycerol + ATP → ADP + proton + 1,2-diisopentadecanoyl-sn-glycerol 3-phosphate (13-methyl-tetradecanoyl, iso-C15) | cytosol | 2.7.1.107 | Escherichia_coli_P12b__.RAST.CDS.4650 | -
isotetradecanoyl-Diacylglycerol kinase | 1,2-Diisotetradecanoyl-sn-glycerol + ATP → ADP + proton + 1,2-diisotetradecanoyl-sn-glycerol 3-phosphate (12-methyl-tridecanoyl, iso-C14) | cytosol | 2.7.1.107 | Escherichia_coli_P12b__.RAST.CDS.4650 | -
Lysophospholipase L1 (2-acylglycerophosphoethanolamine, n-C12:0) | 1-Acyl-sn-glycero-3-phosphoethanolamine (n-C12:0) + Water → laurate + sn-Glycero-3-phosphoethanolamine + proton | cytosol | 3.1.1.5 | Escherichia_coli_P12b__.RAST.CDS.4428 | -
Glycerophosphodiester phosphodiesterase (Glycerophosphoethanolamine) | sn-Glycero-3-phosphoethanolamine + Water → Ethanolamine + Glycerol 3-phosphate + proton | cytosol | 3.1.4.46 | Escherichia_coli_P12b__.RAST.CDS.3990 or Escherichia_coli_P12b__.RAST.CDS.2620 | -
Lysophospholipase L1 (2-acylglycerophosphoethanolamine, n-C14:0) | 1-Acyl-sn-glycero-3-phosphoethanolamine (n-C14:0) + Water → sn-Glycero-3-phosphoethanolamine + proton + tetradecanoate (n-C14:0) | cytosol | 3.1.1.5 | Escherichia_coli_P12b__.RAST.CDS.4428 | -
Lysophospholipase L1 (2-acylglycerophosphoethanolamine, n-C14:1) | 1-Acyl-sn-glycero-3-phosphoethanolamine (n-C14:1) + Water → sn-Glycero-3-phosphoethanolamine + proton + tetradecenoate (n-C14:1) | cytosol | 3.1.1.5 | Escherichia_coli_P12b__.RAST.CDS.4428 | -
Lysophospholipase L1 (2-acylglycerophosphoethanolamine, n-C16:0) | 1-Acyl-sn-glycero-3-phosphoethanolamine (n-C16:0) + Water → sn-Glycero-3-phosphoethanolamine + proton + Hexadecanoate (n-C16:0) | cytosol | 3.1.1.5 | Escherichia_coli_P12b__.RAST.CDS.4428 | -
Lysophospholipase L1 (2-acylglycerophosphoethanolamine, n-C16:1) | 1-Acyl-sn-glycero-3-phosphoethanolamine (n-C16:1) + Water → sn-Glycero-3-phosphoethanolamine + proton + Hexadecenoate (n-C16:1) | cytosol | 3.1.1.5 | Escherichia_coli_P12b__.RAST.CDS.4428 | -
Lysophospholipase L1 (2-acylglycerophosphoethanolamine, n-C18:0) | 1-Acyl-sn-glycero-3-phosphoethanolamine (n-C18:0) + Water → sn-Glycero-3-phosphoethanolamine + proton + octadecanoate (n-C18:0) | cytosol | 3.1.1.5 | Escherichia_coli_P12b__.RAST.CDS.4428 | -
Lysophospholipase L1 (2-acylglycerophosphoethanolamine, n-C18:1) | 1-Acyl-sn-glycero-3-phosphoethanolamine (n-C18:1) + Water → sn-Glycero-3-phosphoethanolamine + proton + octadecenoate (n-C18:1) | cytosol | 3.1.1.5 | Escherichia_coli_P12b__.RAST.CDS.4428 | -
Lysophospholipase L1 (2-acylglycerophosphoglycerol, n-C12:0) | 1-Acyl-sn-glycero-3-phosphoglycerol (n-C12:0) + Water → laurate + Glycerophosphoglycerol + proton | cytosol | 3.1.1.5 | Escherichia_coli_P12b__.RAST.CDS.4428 | -
Glycerophosphodiester phosphodiesterase (Glycerophosphoglycerol) | Glycerophosphoglycerol + Water → Glycerol 3-phosphate + Glycerol + proton | cytosol | 3.1.4.46 | Escherichia_coli_P12b__.RAST.CDS.3990 or Escherichia_coli_P12b__.RAST.CDS.2620 | -
Lysophospholipase L1 (2-acylglycerophosphoglycerol, n-C14:0) | 1-Acyl-sn-glycero-3-phosphoglycerol (n-C14:0) + Water → Glycerophosphoglycerol + proton + tetradecanoate (n-C14:0) | cytosol | 3.1.1.5 | Escherichia_coli_P12b__.RAST.CDS.4428 | -
Lysophospholipase L1 (2-acylglycerophosphoglycerol, n-C14:1) | 1-Acyl-sn-glycero-3-phosphoglycerol (n-C14:1) + Water → Glycerophosphoglycerol + proton + tetradecenoate (n-C14:1) | cytosol | 3.1.1.5 | Escherichia_coli_P12b__.RAST.CDS.4428 | -
Lysophospholipase L1 (2-acylglycerophosphoglycerol, n-C16:0) | 1-Acyl-sn-glycero-3-phosphoglycerol (n-C16:0) + Water → Glycerophosphoglycerol + proton + Hexadecanoate (n-C16:0) | cytosol | 3.1.1.5 | Escherichia_coli_P12b__.RAST.CDS.4428 | -
Lysophospholipase L1 (2-acylglycerophosphoglycerol, n-C16:1) | 1-Acyl-sn-glycero-3-phosphoglycerol (n-C16:1) + Water → Glycerophosphoglycerol + proton + Hexadecenoate (n-C16:1) | cytosol | 3.1.1.5 | Escherichia_coli_P12b__.RAST.CDS.4428 | -
Lysophospholipase L1 (2-acylglycerophosphoglycerol, n-C18:0) | 1-Acyl-sn-glycero-3-phosphoglycerol (n-C18:0) + Water → Glycerophosphoglycerol + proton + octadecanoate (n-C18:0) | cytosol | 3.1.1.5 | Escherichia_coli_P12b__.RAST.CDS.4428 | -
Lysophospholipase L1 (2-acylglycerophosphoglycerol, n-C18:1) | 1-Acyl-sn-glycero-3-phosphoglycerol (n-C18:1) + Water → Glycerophosphoglycerol + proton + octadecenoate (n-C18:1) | cytosol | 3.1.1.5 | Escherichia_coli_P12b__.RAST.CDS.4428 | -
Lysophospholipase L2 (2-acylglycerophosphotidate, n-C12:0) | 2-dodecanoyl-sn-glycerol 3-phosphate + Water → laurate + Glycerol 3-phosphate + 2 proton | cytosol | 3.1.1.5 | Escherichia_coli_P12b__.RAST.CDS.4428 | -
Lysophospholipase L2 (2-acylglycerophosphotidate, n-C14:0) | 2-tetradecanoyl-sn-glycerol 3-phosphate + Water → Glycerol 3-phosphate + 2 proton + tetradecanoate (n-C14:0) | cytosol | 3.1.1.5 | Escherichia_coli_P12b__.RAST.CDS.4428 | -
Lysophospholipase L2 (2-acylglycerophosphotidate, n-C14:1) | 2-tetradec-7-enoyl-sn-glycerol 3-phosphate + Water → Glycerol 3-phosphate + 2 proton + tetradecenoate (n-C14:1) | cytosol | 3.1.1.5 | Escherichia_coli_P12b__.RAST.CDS.4428 | -
Lysophospholipase L2 (2-acylglycerophosphotidate, n-C16:0) | 2-hexadecanoyl-sn-glycerol 3-phosphate + Water → Glycerol 3-phosphate + 2 proton + Hexadecanoate (n-C16:0) | cytosol | 3.1.1.5 | Escherichia_coli_P12b__.RAST.CDS.4428 | -
Lysophospholipase L2 (2-acylglycerophosphotidate, n-C16:1) | 2-hexadec-9-enoyl-sn-glycerol 3-phosphate + Water → Glycerol 3-phosphate + 2 proton + Hexadecenoate (n-C16:1) | cytosol | 3.1.1.5 | Escherichia_coli_P12b__.RAST.CDS.4428 | -
Lysophospholipase L2 (2-acylglycerophosphotidate, n-C18:0) | 2-octadecanoyl-sn-glycerol 3-phosphate + Water → Glycerol 3-phosphate + 2 proton + octadecanoate (n-C18:0) | cytosol | 3.1.1.5 | Escherichia_coli_P12b__.RAST.CDS.4428 | -
Lysophospholipase L2 (2-acylglycerophosphotidate, n-C18:1) | 2-octadec-11-enoyl-sn-glycerol 3-phosphate + Water → Glycerol 3-phosphate + 2 proton + octadecenoate (n-C18:1) | cytosol | 3.1.1.5 | Escherichia_coli_P12b__.RAST.CDS.4428 | -
Lysophospholipase L2 (2-acylglycerophosphoethanolamine, n-C12:0) | 2-Acyl-sn-glycero-3-phosphoethanolamine (n-C12:0) + Water → laurate + sn-Glycero-3-phosphoethanolamine + proton | cytosol | 3.1.1.5 | Escherichia_coli_P12b__.RAST.CDS.4428 | -
Lysophospholipase L2 (2-acylglycerophosphoethanolamine, n-C14:0) | 2-Acyl-sn-glycero-3-phosphoethanolamine (n-C14:0) + Water → sn-Glycero-3-phosphoethanolamine + proton + tetradecanoate (n-C14:0) | cytosol | 3.1.1.5 | Escherichia_coli_P12b__.RAST.CDS.4428 | -
Lysophospholipase L2 (2-acylglycerophosphoethanolamine, n-C14:1) | 2-Acyl-sn-glycero-3-phosphoethanolamine (n-C14:1) + Water → sn-Glycero-3-phosphoethanolamine + proton + tetradecenoate (n-C14:1) | cytosol | 3.1.1.5 | Escherichia_coli_P12b__.RAST.CDS.4428 | -
Lysophospholipase L2 (2-acylglycerophosphoethanolamine, n-C16:0) | 2-Acyl-sn-glycero-3-phosphoethanolamine (n-C16:0) + Water → sn-Glycero-3-phosphoethanolamine + proton + Hexadecanoate (n-C16:0) | cytosol | 3.1.1.5 | Escherichia_coli_P12b__.RAST.CDS.4428 | -
Lysophospholipase L2 (2-acylglycerophosphoethanolamine, n-C16:1) | 2-Acyl-sn-glycero-3-phosphoethanolamine (n-C16:1) + Water → sn-Glycero-3-phosphoethanolamine + proton + Hexadecenoate (n-C16:1) | cytosol | 3.1.1.5 | Escherichia_coli_P12b__.RAST.CDS.4428 | -
Lysophospholipase L2 (2-acylglycerophosphoethanolamine, n-C18:0) | 2-Acyl-sn-glycero-3-phosphoethanolamine (n-C18:0) + Water → sn-Glycero-3-phosphoethanolamine + proton + octadecanoate (n-C18:0) | cytosol | 3.1.1.5 | Escherichia_coli_P12b__.RAST.CDS.4428 | -
Lysophospholipase L2 (2-acylglycerophosphoethanolamine, n-C18:1) | 2-Acyl-sn-glycero-3-phosphoethanolamine (n-C18:1) + Water → sn-Glycero-3-phosphoethanolamine + proton + octadecenoate (n-C18:1) | cytosol | 3.1.1.5 | Escherichia_coli_P12b__.RAST.CDS.4428 | -
Lysophospholipase L2 (2-acylglycerophosphoglycerol, n-C12:0) | 2-Acyl-sn-glycero-3-phosphoglycerol (n-C12:0) + Water → laurate + Glycerophosphoglycerol + proton | cytosol | 3.1.1.5 | Escherichia_coli_P12b__.RAST.CDS.4428 | -
Lysophospholipase L2 (2-acylglycerophosphoglycerol, n-C14:0) | 2-Acyl-sn-glycero-3-phosphoglycerol (n-C14:0) + Water → Glycerophosphoglycerol + proton + tetradecanoate (n-C14:0) | cytosol | 3.1.1.5 | Escherichia_coli_P12b__.RAST.CDS.4428 | -
Lysophospholipase L2 (2-acylglycerophosphoglycerol, n-C14:1) | 2-Acyl-sn-glycero-3-phosphoglycerol (n-C14:1) + Water → Glycerophosphoglycerol + proton + tetradecenoate (n-C14:1) | cytosol | 3.1.1.5 | Escherichia_coli_P12b__.RAST.CDS.4428 | -
Lysophospholipase L2 (2-acylglycerophosphoglycerol, n-C16:0) | 2-Acyl-sn-glycero-3-phosphoglycerol (n-C16:0) + Water → Glycerophosphoglycerol + proton + Hexadecanoate (n-C16:0) | cytosol | 3.1.1.5 | Escherichia_coli_P12b__.RAST.CDS.4428 | -
Lysophospholipase L2 (2-acylglycerophosphoglycerol, n-C16:1) | 2-Acyl-sn-glycero-3-phosphoglycerol (n-C16:1) + Water → Glycerophosphoglycerol + proton + Hexadecenoate (n-C16:1) | cytosol | 3.1.1.5 | Escherichia_coli_P12b__.RAST.CDS.4428 | -
Lysophospholipase L2 (2-acylglycerophosphoglycerol, n-C18:0) | 2-Acyl-sn-glycero-3-phosphoglycerol (n-C18:0) + Water → Glycerophosphoglycerol + proton + octadecanoate (n-C18:0) | cytosol | 3.1.1.5 | Escherichia_coli_P12b__.RAST.CDS.4428 | -
Lysophospholipase L2 (2-acylglycerophosphoglycerol, n-C18:1) | 2-Acyl-sn-glycero-3-phosphoglycerol (n-C18:1) + Water → Glycerophosphoglycerol + proton + octadecenoate (n-C18:1) | cytosol | 3.1.1.5 | Escherichia_coli_P12b__.RAST.CDS.4428 | -